Transport, extracellular in an organism or community that the file does not name (part 2 of 2)
Subsystem of Phyllobacterium_sp_MAG_01_testmultiplegenomes (TheMEMOLab/SalmonMicrobialGenomeAtlas_SMGA), a genome-scale metabolic model of an organism or community that the file does not name. It holds 140 reactions and 255 genes.

75. maltohexaose transport via ABC system
   ATP [cytosol] + H2O [cytosol] + Maltohexaose [extracellular space] => ADP [cytosol] + H+ [cytosol] + Maltohexaose [cytosol] + phosphate [cytosol]
   Genes: Phyllobacterium_sp._MAG_01__testmultiplegenomes.RAST.CDS.940 or Phyllobacterium_sp._MAG_01__testmultiplegenomes.RAST.CDS.1494 or Phyllobacterium_sp._MAG_01__testmultiplegenomes.RAST.CDS.1859 or Phyllobacterium_sp._MAG_01__testmultiplegenomes.RAST.CDS.2098 or Phyllobacterium_sp._MAG_01__testmultiplegenomes.RAST.CDS.3810

76. Maltotriose transport via ABC system, EC 3.6.3
   ATP [cytosol] + H2O [cytosol] + maltotriose [extracellular space] => ADP [cytosol] + H+ [cytosol] + maltotriose [cytosol] + phosphate [cytosol]
   Genes: Phyllobacterium_sp._MAG_01__testmultiplegenomes.RAST.CDS.940 or Phyllobacterium_sp._MAG_01__testmultiplegenomes.RAST.CDS.1494 or Phyllobacterium_sp._MAG_01__testmultiplegenomes.RAST.CDS.1859 or Phyllobacterium_sp._MAG_01__testmultiplegenomes.RAST.CDS.3810 or Phyllobacterium_sp._MAG_01__testmultiplegenomes.RAST.CDS.2098

77. maltose transport via ABC system, EC 3.6.3.19
   ATP [cytosol] + H2O [cytosol] + Maltose [extracellular space] => ADP [cytosol] + H+ [cytosol] + Maltose [cytosol] + phosphate [cytosol]
   Genes: (Phyllobacterium_sp._MAG_01__testmultiplegenomes.RAST.CDS.3813 or Phyllobacterium_sp._MAG_01__testmultiplegenomes.RAST.CDS.1497) or (Phyllobacterium_sp._MAG_01__testmultiplegenomes.RAST.CDS.1564 or Phyllobacterium_sp._MAG_01__testmultiplegenomes.RAST.CDS.4091 or Phyllobacterium_sp._MAG_01__testmultiplegenomes.RAST.CDS.2351 or Phyllobacterium_sp._MAG_01__testmultiplegenomes.RAST.CDS.421 or Phyllobacterium_sp._MAG_01__testmultiplegenomes.RAST.CDS.2099 or Phyllobacterium_sp._MAG_01__testmultiplegenomes.RAST.CDS.3207 or Phyllobacterium_sp._MAG_01__testmultiplegenomes.RAST.CDS.900 or Phyllobacterium_sp._MAG_01__testmultiplegenomes.RAST.CDS.2683 or Phyllobacterium_sp._MAG_01__testmultiplegenomes.RAST.CDS.1860 or Phyllobacterium_sp._MAG_01__testmultiplegenomes.RAST.CDS.282 or Phyllobacterium_sp._MAG_01__testmultiplegenomes.RAST.CDS.2506) or (Phyllobacterium_sp._MAG_01__testmultiplegenomes.RAST.CDS.1067 or Phyllobacterium_sp._MAG_01__testmultiplegenomes.RAST.CDS.1496 or Phyllobacterium_sp._MAG_01__testmultiplegenomes.RAST.CDS.3812) or (Phyllobacterium_sp._MAG_01__testmultiplegenomes.RAST.CDS.2507 or Phyllobacterium_sp._MAG_01__testmultiplegenomes.RAST.CDS.1673 or Phyllobacterium_sp._MAG_01__testmultiplegenomes.RAST.CDS.1861 or Phyllobacterium_sp._MAG_01__testmultiplegenomes.RAST.CDS.2100 or Phyllobacterium_sp._MAG_01__testmultiplegenomes.RAST.CDS.281 or Phyllobacterium_sp._MAG_01__testmultiplegenomes.RAST.CDS.3731 or Phyllobacterium_sp._MAG_01__testmultiplegenomes.RAST.CDS.1563 or Phyllobacterium_sp._MAG_01__testmultiplegenomes.RAST.CDS.2128 or Phyllobacterium_sp._MAG_01__testmultiplegenomes.RAST.CDS.1111 or Phyllobacterium_sp._MAG_01__testmultiplegenomes.RAST.CDS.2684 or Phyllobacterium_sp._MAG_01__testmultiplegenomes.RAST.CDS.3206 or Phyllobacterium_sp._MAG_01__testmultiplegenomes.RAST.CDS.2253 or Phyllobacterium_sp._MAG_01__testmultiplegenomes.RAST.CDS.4090) or (Phyllobacterium_sp._MAG_01__testmultiplegenomes.RAST.CDS.1859 or Phyllobacterium_sp._MAG_01__testmultiplegenomes.RAST.CDS.3810 or Phyllobacterium_sp._MAG_01__testmultiplegenomes.RAST.CDS.2098 or Phyllobacterium_sp._MAG_01__testmultiplegenomes.RAST.CDS.940 or Phyllobacterium_sp._MAG_01__testmultiplegenomes.RAST.CDS.1494) or (Phyllobacterium_sp._MAG_01__testmultiplegenomes.RAST.CDS.1495 or Phyllobacterium_sp._MAG_01__testmultiplegenomes.RAST.CDS.2254 or Phyllobacterium_sp._MAG_01__testmultiplegenomes.RAST.CDS.3811 or Phyllobacterium_sp._MAG_01__testmultiplegenomes.RAST.CDS.1066)

78. maltose transport via PEP:Pyr PTS
   Maltose [extracellular space] + Phosphoenolpyruvate [cytosol] => Maltose 6-phosphate [cytosol] + Pyruvate [cytosol]
   Genes: Phyllobacterium_sp._MAG_01__testmultiplegenomes.RAST.CDS.2452

79. D-malate reversible transport via proton symport
   H+ [extracellular space] + D-Malate [extracellular space] <=> H+ [cytosol] + D-Malate [cytosol]
   Genes: Phyllobacterium_sp._MAG_01__testmultiplegenomes.RAST.CDS.332

80. D-mannose transport via PEP:Pyr PTS
   D-Mannose [extracellular space] + Phosphoenolpyruvate [cytosol] => D-Mannose 6-phosphate [cytosol] + Pyruvate [cytosol]
   Genes: Phyllobacterium_sp._MAG_01__testmultiplegenomes.RAST.CDS.2452

81. L-methionyl-L-alanine transport via ABC system
   ATP [cytosol] + H2O [cytosol] + L-methionyl-L-alanine [extracellular space] => ADP [cytosol] + H+ [cytosol] + L-methionyl-L-alanine [cytosol] + phosphate [cytosol]
   Genes: Phyllobacterium_sp._MAG_01__testmultiplegenomes.RAST.CDS.2902 or Phyllobacterium_sp._MAG_01__testmultiplegenomes.RAST.CDS.963 or (Phyllobacterium_sp._MAG_01__testmultiplegenomes.RAST.CDS.967 or Phyllobacterium_sp._MAG_01__testmultiplegenomes.RAST.CDS.1979)

82. D-methionine transport via ABC system
   ATP [cytosol] + H2O [cytosol] + D-Methionine [extracellular space] => ADP [cytosol] + H+ [cytosol] + D-Methionine [cytosol] + phosphate [cytosol]
   Genes: Phyllobacterium_sp._MAG_01__testmultiplegenomes.RAST.CDS.3701 and Phyllobacterium_sp._MAG_01__testmultiplegenomes.RAST.CDS.3703

83. L-methionine S-oxide transport via ABC system
   ATP [cytosol] + H2O [cytosol] + L-Methionine Sulfoxide [extracellular space] => ADP [cytosol] + H+ [cytosol] + L-Methionine Sulfoxide [cytosol] + phosphate [cytosol]
   Genes: Phyllobacterium_sp._MAG_01__testmultiplegenomes.RAST.CDS.3703 and Phyllobacterium_sp._MAG_01__testmultiplegenomes.RAST.CDS.3701

84. L-methionine R-oxide transport via ABC system
   ATP [cytosol] + H2O [cytosol] + L-methionine-R-sulfoxide [extracellular space] => ADP [cytosol] + H+ [cytosol] + L-methionine-R-sulfoxide [cytosol] + phosphate [cytosol]
   Genes: Phyllobacterium_sp._MAG_01__testmultiplegenomes.RAST.CDS.3701 and Phyllobacterium_sp._MAG_01__testmultiplegenomes.RAST.CDS.3703

85. L-methionine transport via ABC system
   ATP [cytosol] + H2O [cytosol] + L-methionine [extracellular space] => ADP [cytosol] + H+ [cytosol] + L-methionine [cytosol] + phosphate [cytosol]
   Genes: (Phyllobacterium_sp._MAG_01__testmultiplegenomes.RAST.CDS.3703 and Phyllobacterium_sp._MAG_01__testmultiplegenomes.RAST.CDS.3701) or (Phyllobacterium_sp._MAG_01__testmultiplegenomes.RAST.CDS.3702 or Phyllobacterium_sp._MAG_01__testmultiplegenomes.RAST.CDS.4057)

86. L-methionine reversible transport via proton symport
   H+ [extracellular space] + L-methionine [extracellular space] <=> H+ [cytosol] + L-methionine [cytosol]

87. mannitol transport via PEP:Pyr PTS
   D-Mannitol [extracellular space] + Phosphoenolpyruvate [cytosol] => D-Mannitol 1-phosphate [cytosol] + Pyruvate [cytosol]
   Genes: Phyllobacterium_sp._MAG_01__testmultiplegenomes.RAST.CDS.2452

88. manganese transport via ABC system, EC 3.6.3.35
   ATP [cytosol] + H2O [cytosol] + Mn2+ [extracellular space] => ADP [cytosol] + H+ [cytosol] + Mn2+ [cytosol] + phosphate [cytosol]
   Genes: Phyllobacterium_sp._MAG_01__testmultiplegenomes.RAST.CDS.4339 and Phyllobacterium_sp._MAG_01__testmultiplegenomes.RAST.CDS.4337 and Phyllobacterium_sp._MAG_01__testmultiplegenomes.RAST.CDS.4338 and Phyllobacterium_sp._MAG_01__testmultiplegenomes.RAST.CDS.4340

89. manganese transport in via proton symport
   H+ [extracellular space] + Mn2+ [extracellular space] => H+ [cytosol] + Mn2+ [cytosol]
   Genes: Phyllobacterium_sp._MAG_01__testmultiplegenomes.RAST.CDS.3972

90. MOPS transport via ABC system
   ATP [cytosol] + H2O [cytosol] + 3-(n-Morpholino)Propanesulfonic Acid [extracellular space] => ADP [cytosol] + H+ [cytosol] + 3-(n-Morpholino)Propanesulfonic Acid [cytosol] + phosphate [cytosol]
   Genes: Phyllobacterium_sp._MAG_01__testmultiplegenomes.RAST.CDS.2487 and Phyllobacterium_sp._MAG_01__testmultiplegenomes.RAST.CDS.2485

91. methanesulfonate transport via ABC system (periplasm)
   ATP [cytosol] + H2O [cytosol] + methanesulfonate [extracellular space] => ADP [cytosol] + H+ [cytosol] + methanesulfonate [cytosol] + phosphate [cytosol]
   Genes: (Phyllobacterium_sp._MAG_01__testmultiplegenomes.RAST.CDS.2485 and Phyllobacterium_sp._MAG_01__testmultiplegenomes.RAST.CDS.2487) or Phyllobacterium_sp._MAG_01__testmultiplegenomes.RAST.CDS.249 or Phyllobacterium_sp._MAG_01__testmultiplegenomes.RAST.CDS.250

92. Nicotinic acid transport by proton symport reversible
   H+ [cytosol] + Nicotinate [cytosol] <=> H+ [extracellular space] + Nicotinate [extracellular space]

93. Sodium Proton Antiporter (H:Na Is 1:1)
   H+ [extracellular space] + Sodium [cytosol] <=> H+ [cytosol] + Sodium [extracellular space]
   Genes: Phyllobacterium_sp._MAG_01__testmultiplegenomes.RAST.CDS.1374 or Phyllobacterium_sp._MAG_01__testmultiplegenomes.RAST.CDS.3674 or Phyllobacterium_sp._MAG_01__testmultiplegenomes.RAST.CDS.2107 or Phyllobacterium_sp._MAG_01__testmultiplegenomes.RAST.CDS.2860 or Phyllobacterium_sp._MAG_01__testmultiplegenomes.RAST.CDS.3400 or Phyllobacterium_sp._MAG_01__testmultiplegenomes.RAST.CDS.204

94. Transport of Ammonium ion
   Ammonium [extracellular space] <=> Ammonium [cytosol]

95. nickel transport via ABC system, EC 3.6.3.24
   ATP [cytosol] + H2O [cytosol] + nickel [extracellular space] => ADP [cytosol] + H+ [cytosol] + nickel [cytosol] + phosphate [cytosol]
   Genes: (Phyllobacterium_sp._MAG_01__testmultiplegenomes.RAST.CDS.2597 or Phyllobacterium_sp._MAG_01__testmultiplegenomes.RAST.CDS.1091 or Phyllobacterium_sp._MAG_01__testmultiplegenomes.RAST.CDS.1963 or Phyllobacterium_sp._MAG_01__testmultiplegenomes.RAST.CDS.892 or Phyllobacterium_sp._MAG_01__testmultiplegenomes.RAST.CDS.109 or Phyllobacterium_sp._MAG_01__testmultiplegenomes.RAST.CDS.4115 or Phyllobacterium_sp._MAG_01__testmultiplegenomes.RAST.CDS.4116 or Phyllobacterium_sp._MAG_01__testmultiplegenomes.RAST.CDS.537 or Phyllobacterium_sp._MAG_01__testmultiplegenomes.RAST.CDS.966 or Phyllobacterium_sp._MAG_01__testmultiplegenomes.RAST.CDS.1771 or Phyllobacterium_sp._MAG_01__testmultiplegenomes.RAST.CDS.2144 or Phyllobacterium_sp._MAG_01__testmultiplegenomes.RAST.CDS.2596 or Phyllobacterium_sp._MAG_01__testmultiplegenomes.RAST.CDS.1964 or Phyllobacterium_sp._MAG_01__testmultiplegenomes.RAST.CDS.3045 or Phyllobacterium_sp._MAG_01__testmultiplegenomes.RAST.CDS.2599 or Phyllobacterium_sp._MAG_01__testmultiplegenomes.RAST.CDS.626 or Phyllobacterium_sp._MAG_01__testmultiplegenomes.RAST.CDS.3271 or Phyllobacterium_sp._MAG_01__testmultiplegenomes.RAST.CDS.2143 or Phyllobacterium_sp._MAG_01__testmultiplegenomes.RAST.CDS.166 or Phyllobacterium_sp._MAG_01__testmultiplegenomes.RAST.CDS.4064 or Phyllobacterium_sp._MAG_01__testmultiplegenomes.RAST.CDS.880 or Phyllobacterium_sp._MAG_01__testmultiplegenomes.RAST.CDS.3046) or (Phyllobacterium_sp._MAG_01__testmultiplegenomes.RAST.CDS.2145 or Phyllobacterium_sp._MAG_01__testmultiplegenomes.RAST.CDS.4191 or Phyllobacterium_sp._MAG_01__testmultiplegenomes.RAST.CDS.327 or Phyllobacterium_sp._MAG_01__testmultiplegenomes.RAST.CDS.3272 or Phyllobacterium_sp._MAG_01__testmultiplegenomes.RAST.CDS.4119 or Phyllobacterium_sp._MAG_01__testmultiplegenomes.RAST.CDS.4065 or Phyllobacterium_sp._MAG_01__testmultiplegenomes.RAST.CDS.2598 or Phyllobacterium_sp._MAG_01__testmultiplegenomes.RAST.CDS.879 or Phyllobacterium_sp._MAG_01__testmultiplegenomes.RAST.CDS.1092 or Phyllobacterium_sp._MAG_01__testmultiplegenomes.RAST.CDS.1772 or Phyllobacterium_sp._MAG_01__testmultiplegenomes.RAST.CDS.890 or Phyllobacterium_sp._MAG_01__testmultiplegenomes.RAST.CDS.3042 or Phyllobacterium_sp._MAG_01__testmultiplegenomes.RAST.CDS.535 or Phyllobacterium_sp._MAG_01__testmultiplegenomes.RAST.CDS.1962 or Phyllobacterium_sp._MAG_01__testmultiplegenomes.RAST.CDS.625) or (Phyllobacterium_sp._MAG_01__testmultiplegenomes.RAST.CDS.534 or Phyllobacterium_sp._MAG_01__testmultiplegenomes.RAST.CDS.964 or Phyllobacterium_sp._MAG_01__testmultiplegenomes.RAST.CDS.1961 or Phyllobacterium_sp._MAG_01__testmultiplegenomes.RAST.CDS.3041 or Phyllobacterium_sp._MAG_01__testmultiplegenomes.RAST.CDS.4066 or Phyllobacterium_sp._MAG_01__testmultiplegenomes.RAST.CDS.1093 or Phyllobacterium_sp._MAG_01__testmultiplegenomes.RAST.CDS.878 or Phyllobacterium_sp._MAG_01__testmultiplegenomes.RAST.CDS.4190 or Phyllobacterium_sp._MAG_01__testmultiplegenomes.RAST.CDS.889 or Phyllobacterium_sp._MAG_01__testmultiplegenomes.RAST.CDS.4120 or Phyllobacterium_sp._MAG_01__testmultiplegenomes.RAST.CDS.624 or Phyllobacterium_sp._MAG_01__testmultiplegenomes.RAST.CDS.3273 or Phyllobacterium_sp._MAG_01__testmultiplegenomes.RAST.CDS.2146 or Phyllobacterium_sp._MAG_01__testmultiplegenomes.RAST.CDS.1773)

96. O2 transport in via diffusion
   O2 [extracellular space] => O2 [cytosol]

97. ornithine transport via ABC system, EC 3.6.3.21
   ATP [cytosol] + H2O [cytosol] + Ornithine [extracellular space] => ADP [cytosol] + H+ [cytosol] + Ornithine [cytosol] + phosphate [cytosol]
   Genes: Phyllobacterium_sp._MAG_01__testmultiplegenomes.RAST.CDS.1927 or Phyllobacterium_sp._MAG_01__testmultiplegenomes.RAST.CDS.3720

98. Oxalate secretion by diffusion
   oxalate(2-) [cytosol] => oxalate(2-) [extracellular space]

99. Lead (Pb+2) ABC transporter
   ATP [cytosol] + H2O [cytosol] + Lead [cytosol] => ADP [cytosol] + H+ [cytosol] + Lead [extracellular space] + phosphate [cytosol]
   Genes: Phyllobacterium_sp._MAG_01__testmultiplegenomes.RAST.CDS.2429 or Phyllobacterium_sp._MAG_01__testmultiplegenomes.RAST.CDS.3321

100. L-phenylalanine reversible transport via proton symport
   H+ [extracellular space] + L-phenylalanine [extracellular space] <=> H+ [cytosol] + L-phenylalanine [cytosol]

101. phosphate transport via ABC system, EC 3.6.3.27
   ATP [cytosol] + H2O [cytosol] + phosphate [extracellular space] => ADP [cytosol] + H+ [cytosol] + 2 phosphate [cytosol]
   Genes: Phyllobacterium_sp._MAG_01__testmultiplegenomes.RAST.CDS.2705 or Phyllobacterium_sp._MAG_01__testmultiplegenomes.RAST.CDS.789

102. PIt7ir
   3 Sodium [extracellular space] + phosphate [extracellular space] => 3 Sodium [cytosol] + phosphate [cytosol]
   Genes: Phyllobacterium_sp._MAG_01__testmultiplegenomes.RAST.CDS.1028

103. Pantothenate transport via ECF transporter
   ATP [cytosol] + H2O [cytosol] + (R)-Pantothenate [extracellular space] => ADP [cytosol] + H+ [cytosol] + phosphate [cytosol] + (R)-Pantothenate [cytosol]

104. 3-phenylpropionate transport via proton symport, reversible
   H+ [extracellular space] + Phenylpropanoate [extracellular space] <=> H+ [cytosol] + Phenylpropanoate [cytosol]
   Genes: Phyllobacterium_sp._MAG_01__testmultiplegenomes.RAST.CDS.3929

105. phosphonate transport via ABC system
   ATP [cytosol] + H2O [cytosol] + Phosphonate [extracellular space] <=> ADP [cytosol] + H+ [cytosol] + phosphate [cytosol] + Phosphonate [cytosol]
   Genes: Phyllobacterium_sp._MAG_01__testmultiplegenomes.RAST.CDS.2499

106. L-proline transport via ABC system
   ATP [cytosol] + H2O [cytosol] + L-proline [extracellular space] => ADP [cytosol] + H+ [cytosol] + phosphate [cytosol] + L-proline [cytosol]
   Genes: Phyllobacterium_sp._MAG_01__testmultiplegenomes.RAST.CDS.3735

107. Putrescine-ABC transport, EC 3.6.3.31
   ATP [cytosol] + H2O [cytosol] + Putrescine [extracellular space] => ADP [cytosol] + H+ [cytosol] + phosphate [cytosol] + Putrescine [cytosol]
   Genes: Phyllobacterium_sp._MAG_01__testmultiplegenomes.RAST.CDS.297 or (Phyllobacterium_sp._MAG_01__testmultiplegenomes.RAST.CDS.1422 or Phyllobacterium_sp._MAG_01__testmultiplegenomes.RAST.CDS.1528 or Phyllobacterium_sp._MAG_01__testmultiplegenomes.RAST.CDS.786 or Phyllobacterium_sp._MAG_01__testmultiplegenomes.RAST.CDS.317 or Phyllobacterium_sp._MAG_01__testmultiplegenomes.RAST.CDS.4099 or Phyllobacterium_sp._MAG_01__testmultiplegenomes.RAST.CDS.784) or (Phyllobacterium_sp._MAG_01__testmultiplegenomes.RAST.CDS.685 or Phyllobacterium_sp._MAG_01__testmultiplegenomes.RAST.CDS.1530 or Phyllobacterium_sp._MAG_01__testmultiplegenomes.RAST.CDS.1687 or Phyllobacterium_sp._MAG_01__testmultiplegenomes.RAST.CDS.315 or Phyllobacterium_sp._MAG_01__testmultiplegenomes.RAST.CDS.3245 or Phyllobacterium_sp._MAG_01__testmultiplegenomes.RAST.CDS.4096 or Phyllobacterium_sp._MAG_01__testmultiplegenomes.RAST.CDS.1419) or (Phyllobacterium_sp._MAG_01__testmultiplegenomes.RAST.CDS.1531 or Phyllobacterium_sp._MAG_01__testmultiplegenomes.RAST.CDS.4097 or Phyllobacterium_sp._MAG_01__testmultiplegenomes.RAST.CDS.3246 or Phyllobacterium_sp._MAG_01__testmultiplegenomes.RAST.CDS.314 or Phyllobacterium_sp._MAG_01__testmultiplegenomes.RAST.CDS.298 or Phyllobacterium_sp._MAG_01__testmultiplegenomes.RAST.CDS.1420) or (Phyllobacterium_sp._MAG_01__testmultiplegenomes.RAST.CDS.1529 or Phyllobacterium_sp._MAG_01__testmultiplegenomes.RAST.CDS.4098 or Phyllobacterium_sp._MAG_01__testmultiplegenomes.RAST.CDS.3247 or Phyllobacterium_sp._MAG_01__testmultiplegenomes.RAST.CDS.1421 or Phyllobacterium_sp._MAG_01__testmultiplegenomes.RAST.CDS.1685 or Phyllobacterium_sp._MAG_01__testmultiplegenomes.RAST.CDS.316)

108. Transport of Pyridoxal
   Pyridoxal [extracellular space] <=> Pyridoxal [cytosol]

109. riboflavin transport in via proton symport reversible
   H+ [extracellular space] + Riboflavin [extracellular space] <=> H+ [cytosol] + Riboflavin [cytosol]

110. salicin transport via PEP:Pyr PTS
   Phosphoenolpyruvate [cytosol] + Salicin [extracellular space] => Pyruvate [cytosol] + Salicin 6-phosphate [cytosol]
   Genes: Phyllobacterium_sp._MAG_01__testmultiplegenomes.RAST.CDS.2452

111. D sorbitol transport via PEPPyr PTS
   Phosphoenolpyruvate [cytosol] + D-glucitol [extracellular space] => Pyruvate [cytosol] + D-Sorbitol 6-phosphate [cytosol]
   Genes: Phyllobacterium_sp._MAG_01__testmultiplegenomes.RAST.CDS.2455 or Phyllobacterium_sp._MAG_01__testmultiplegenomes.RAST.CDS.2452 or Phyllobacterium_sp._MAG_01__testmultiplegenomes.RAST.CDS.2454 or Phyllobacterium_sp._MAG_01__testmultiplegenomes.RAST.CDS.2454 or Phyllobacterium_sp._MAG_01__testmultiplegenomes.RAST.CDS.2453

112. L-serine reversible transport via proton symport
   H+ [extracellular space] + L-serine [extracellular space] <=> H+ [cytosol] + L-serine [cytosol]

113. Siroheme transport via ABC system
   ATP [cytosol] + H2O [cytosol] + Siroheme [extracellular space] => ADP [cytosol] + H+ [cytosol] + phosphate [cytosol] + Siroheme [cytosol]

114. spermidine transport via ABC system, EC 3.6.3.31
   ATP [cytosol] + H2O [cytosol] + Spermidine [extracellular space] => ADP [cytosol] + H+ [cytosol] + phosphate [cytosol] + Spermidine [cytosol]
   Genes: Phyllobacterium_sp._MAG_01__testmultiplegenomes.RAST.CDS.297 or (Phyllobacterium_sp._MAG_01__testmultiplegenomes.RAST.CDS.784 or Phyllobacterium_sp._MAG_01__testmultiplegenomes.RAST.CDS.4099 or Phyllobacterium_sp._MAG_01__testmultiplegenomes.RAST.CDS.1528 or Phyllobacterium_sp._MAG_01__testmultiplegenomes.RAST.CDS.1422 or Phyllobacterium_sp._MAG_01__testmultiplegenomes.RAST.CDS.786 or Phyllobacterium_sp._MAG_01__testmultiplegenomes.RAST.CDS.317) or (Phyllobacterium_sp._MAG_01__testmultiplegenomes.RAST.CDS.1530 or Phyllobacterium_sp._MAG_01__testmultiplegenomes.RAST.CDS.685 or Phyllobacterium_sp._MAG_01__testmultiplegenomes.RAST.CDS.1687 or Phyllobacterium_sp._MAG_01__testmultiplegenomes.RAST.CDS.1419 or Phyllobacterium_sp._MAG_01__testmultiplegenomes.RAST.CDS.3245 or Phyllobacterium_sp._MAG_01__testmultiplegenomes.RAST.CDS.315 or Phyllobacterium_sp._MAG_01__testmultiplegenomes.RAST.CDS.4096) or (Phyllobacterium_sp._MAG_01__testmultiplegenomes.RAST.CDS.4097 or Phyllobacterium_sp._MAG_01__testmultiplegenomes.RAST.CDS.3246 or Phyllobacterium_sp._MAG_01__testmultiplegenomes.RAST.CDS.1531 or Phyllobacterium_sp._MAG_01__testmultiplegenomes.RAST.CDS.1420 or Phyllobacterium_sp._MAG_01__testmultiplegenomes.RAST.CDS.298 or Phyllobacterium_sp._MAG_01__testmultiplegenomes.RAST.CDS.314) or (Phyllobacterium_sp._MAG_01__testmultiplegenomes.RAST.CDS.1529 or Phyllobacterium_sp._MAG_01__testmultiplegenomes.RAST.CDS.1421 or Phyllobacterium_sp._MAG_01__testmultiplegenomes.RAST.CDS.3247 or Phyllobacterium_sp._MAG_01__testmultiplegenomes.RAST.CDS.4098 or Phyllobacterium_sp._MAG_01__testmultiplegenomes.RAST.CDS.1685 or Phyllobacterium_sp._MAG_01__testmultiplegenomes.RAST.CDS.316)

115. succinate transport via proton symport
   H+ [extracellular space] + Succinate [extracellular space] <=> H+ [cytosol] + Succinate [cytosol]

116. sucrose transport via PEP:Pyr PTS
   Phosphoenolpyruvate [cytosol] + Sucrose [extracellular space] => Pyruvate [cytosol] + Sucrose 6-phosphate [cytosol]
   Genes: Phyllobacterium_sp._MAG_01__testmultiplegenomes.RAST.CDS.2452

117. sulfoacetate transport via ABC system
   ATP [cytosol] + H2O [cytosol] + sulfoacetate [extracellular space] => ADP [cytosol] + H+ [cytosol] + phosphate [cytosol] + sulfoacetate [cytosol]
   Genes: (Phyllobacterium_sp._MAG_01__testmultiplegenomes.RAST.CDS.2487 and Phyllobacterium_sp._MAG_01__testmultiplegenomes.RAST.CDS.2485) or Phyllobacterium_sp._MAG_01__testmultiplegenomes.RAST.CDS.249 or Phyllobacterium_sp._MAG_01__testmultiplegenomes.RAST.CDS.250

118. sulfate transport via ABC system, EC 3.6.3.25
   ATP [cytosol] + H2O [cytosol] + sulfate [extracellular space] => ADP [cytosol] + H+ [cytosol] + phosphate [cytosol] + sulfate [cytosol]
   Genes: (Phyllobacterium_sp._MAG_01__testmultiplegenomes.RAST.CDS.1102 or Phyllobacterium_sp._MAG_01__testmultiplegenomes.RAST.CDS.4147) and (Phyllobacterium_sp._MAG_01__testmultiplegenomes.RAST.CDS.1101 or Phyllobacterium_sp._MAG_01__testmultiplegenomes.RAST.CDS.4148) and (Phyllobacterium_sp._MAG_01__testmultiplegenomes.RAST.CDS.4150 or Phyllobacterium_sp._MAG_01__testmultiplegenomes.RAST.CDS.1103 or Phyllobacterium_sp._MAG_01__testmultiplegenomes.RAST.CDS.1099) and (Phyllobacterium_sp._MAG_01__testmultiplegenomes.RAST.CDS.4149 or Phyllobacterium_sp._MAG_01__testmultiplegenomes.RAST.CDS.1100)

119. taurine transport via ABC system, EC 3.6.3.36
   ATP [cytosol] + H2O [cytosol] + Taurine [extracellular space] => ADP [cytosol] + H+ [cytosol] + phosphate [cytosol] + Taurine [cytosol]
   Genes: Phyllobacterium_sp._MAG_01__testmultiplegenomes.RAST.CDS.2485 and Phyllobacterium_sp._MAG_01__testmultiplegenomes.RAST.CDS.2487

120. Thymidine Transport in via Proton Symport Reversible
   H+ [extracellular space] + Thymidine [extracellular space] <=> H+ [cytosol] + Thymidine [cytosol]

121. Thiamine Transport in via Proton Antiport
   H+ [cytosol] + Thiamin [extracellular space] <=> H+ [extracellular space] + Thiamin [cytosol]
   Genes: Phyllobacterium_sp._MAG_01__testmultiplegenomes.RAST.CDS.2739 or Phyllobacterium_sp._MAG_01__testmultiplegenomes.RAST.CDS.746

122. L-threonine reversible transport via proton symport
   H+ [extracellular space] + L-threonine [extracellular space] <=> H+ [cytosol] + L-threonine [cytosol]

123. trehalose transport via PEP:Pyr PTS, EC 2.7.1.69
   Phosphoenolpyruvate [cytosol] + Trehalose [extracellular space] => Pyruvate [cytosol] + alpha,alpha-Trehalose 6-phosphate [cytosol]
   Genes: Phyllobacterium_sp._MAG_01__testmultiplegenomes.RAST.CDS.2452

124. L-tryptophan reversible transport via proton symport
   H+ [extracellular space] + L-tryptophan [extracellular space] <=> H+ [cytosol] + L-tryptophan [cytosol]

125. thiosulfate transport via ABC system, EC 3.6.3.25
   ATP [cytosol] + H2O [cytosol] + thiosulfate(2-) [extracellular space] => ADP [cytosol] + H+ [cytosol] + phosphate [cytosol] + thiosulfate(2-) [cytosol]
   Genes: (Phyllobacterium_sp._MAG_01__testmultiplegenomes.RAST.CDS.1102 or Phyllobacterium_sp._MAG_01__testmultiplegenomes.RAST.CDS.4147) or (Phyllobacterium_sp._MAG_01__testmultiplegenomes.RAST.CDS.1103 or Phyllobacterium_sp._MAG_01__testmultiplegenomes.RAST.CDS.4150 or Phyllobacterium_sp._MAG_01__testmultiplegenomes.RAST.CDS.1099)

126. Tetradecanoate transport via proton symport
   H+ [extracellular space] + tetradecanoate (n-C14:0) [extracellular space] => H+ [cytosol] + tetradecanoate (n-C14:0) [cytosol]

127. L-tyrosine reversible transport via proton symport
   H+ [extracellular space] + L-tyrosine [extracellular space] <=> H+ [cytosol] + L-tyrosine [cytosol]

128. uracil transport in via proton symport reversible
   H+ [extracellular space] + uracil [extracellular space] <=> H+ [cytosol] + uracil [cytosol]
   Genes: Phyllobacterium_sp._MAG_01__testmultiplegenomes.RAST.CDS.746 or Phyllobacterium_sp._MAG_01__testmultiplegenomes.RAST.CDS.2739

129. L-valine transport via ABC system
   ATP [cytosol] + H2O [cytosol] + L-valine [extracellular space] => ADP [cytosol] + H+ [cytosol] + phosphate [cytosol] + L-valine [cytosol]
   Genes: (Phyllobacterium_sp._MAG_01__testmultiplegenomes.RAST.CDS.1406 or Phyllobacterium_sp._MAG_01__testmultiplegenomes.RAST.CDS.3911 or Phyllobacterium_sp._MAG_01__testmultiplegenomes.RAST.CDS.3324) or Phyllobacterium_sp._MAG_01__testmultiplegenomes.RAST.CDS.1844 or Phyllobacterium_sp._MAG_01__testmultiplegenomes.RAST.CDS.3912 or Phyllobacterium_sp._MAG_01__testmultiplegenomes.RAST.CDS.3326 or Phyllobacterium_sp._MAG_01__testmultiplegenomes.RAST.CDS.1408 or (Phyllobacterium_sp._MAG_01__testmultiplegenomes.RAST.CDS.3661 or Phyllobacterium_sp._MAG_01__testmultiplegenomes.RAST.CDS.3325 or Phyllobacterium_sp._MAG_01__testmultiplegenomes.RAST.CDS.3910 or Phyllobacterium_sp._MAG_01__testmultiplegenomes.RAST.CDS.1405) or Phyllobacterium_sp._MAG_01__testmultiplegenomes.RAST.CDS.1404 or (Phyllobacterium_sp._MAG_01__testmultiplegenomes.RAST.CDS.1842 or Phyllobacterium_sp._MAG_01__testmultiplegenomes.RAST.CDS.1407) or (Phyllobacterium_sp._MAG_01__testmultiplegenomes.RAST.CDS.3913 or Phyllobacterium_sp._MAG_01__testmultiplegenomes.RAST.CDS.3322 or Phyllobacterium_sp._MAG_01__testmultiplegenomes.RAST.CDS.1843) or Phyllobacterium_sp._MAG_01__testmultiplegenomes.RAST.CDS.1845

130. D-xylose transport via ABC system
   ATP [cytosol] + H2O [cytosol] + aldehydo-D-xylose [extracellular space] => ADP [cytosol] + H+ [cytosol] + phosphate [cytosol] + aldehydo-D-xylose [cytosol]
   Genes: Phyllobacterium_sp._MAG_01__testmultiplegenomes.RAST.CDS.1711 or (Phyllobacterium_sp._MAG_01__testmultiplegenomes.RAST.CDS.1713 or Phyllobacterium_sp._MAG_01__testmultiplegenomes.RAST.CDS.1558) or Phyllobacterium_sp._MAG_01__testmultiplegenomes.RAST.CDS.1712

131. Major Facilitator (Mfs) Tcdb:2.A.18.6.3
   L-glutamate [extracellular space] + Sodium [extracellular space] => L-glutamate [cytosol] + Sodium [cytosol]
   Genes: Phyllobacterium_sp._MAG_01__testmultiplegenomes.RAST.CDS.895

132. Major Facilitator(MFS) TCDB:2.A.1.14.6
   Chloride [extracellular space] <=> Chloride [cytosol]
   Genes: (Phyllobacterium_sp._MAG_01__testmultiplegenomes.RAST.CDS.953 or Phyllobacterium_sp._MAG_01__testmultiplegenomes.RAST.CDS.550) or (Phyllobacterium_sp._MAG_01__testmultiplegenomes.RAST.CDS.550 or Phyllobacterium_sp._MAG_01__testmultiplegenomes.RAST.CDS.953)

133. Copper transport via ABC system, EC 3.6.3.4
   ATP [cytosol] + Cu2+ [extracellular space] + H2O [cytosol] => ADP [cytosol] + Cu2+ [cytosol] + H+ [cytosol] + phosphate [cytosol]
   Genes: Phyllobacterium_sp._MAG_01__testmultiplegenomes.RAST.CDS.2429 or Phyllobacterium_sp._MAG_01__testmultiplegenomes.RAST.CDS.3321

134. Copper export via ATPase, EC 3.6.3, 3.6.3.4
   ATP [cytosol] + Cu2+ [cytosol] + H2O [cytosol] => ADP [cytosol] + Cu2+ [extracellular space] + H+ [cytosol] + phosphate [cytosol]
   Genes: Phyllobacterium_sp._MAG_01__testmultiplegenomes.RAST.CDS.3321 or Phyllobacterium_sp._MAG_01__testmultiplegenomes.RAST.CDS.2429

135. Transport of Ferrous Iron into Blood
   Fe3+ [cytosol] => Fe3+ [extracellular space]

136. iron (III) transport via ABC system, EC 3.6.3.30
   ATP [cytosol] + Fe3+ [extracellular space] + H2O [cytosol] => ADP [cytosol] + Fe3+ [cytosol] + H+ [cytosol] + phosphate [cytosol]

137. L-lysine transport via ABC system, EC 3.6.3.21
   ATP [cytosol] + H2O [cytosol] + L-lysine [extracellular space] => ADP [cytosol] + H+ [cytosol] + L-lysine [cytosol] + phosphate [cytosol]
   Genes: Phyllobacterium_sp._MAG_01__testmultiplegenomes.RAST.CDS.1927

138. L-lysine transport out via proton antiport reversible
   H+ [extracellular space] + L-lysine [cytosol] <=> H+ [cytosol] + L-lysine [extracellular space]
   Genes: Phyllobacterium_sp._MAG_01__testmultiplegenomes.RAST.CDS.1804 or Phyllobacterium_sp._MAG_01__testmultiplegenomes.RAST.CDS.991

139. magnesium transport via ABC system, EC 3.6.3.2
   ATP [cytosol] + H2O [cytosol] + magnesium [extracellular space] => ADP [cytosol] + H+ [cytosol] + magnesium [cytosol] + phosphate [cytosol]

140. magnesium transport in/out via permease (no H+)
   magnesium [cytosol] <=> magnesium [extracellular space]
   Genes: Phyllobacterium_sp._MAG_01__testmultiplegenomes.RAST.CDS.97